Organism: Homo sapiens
Category: Metabolite Pathway / Metabolic

Reactions and transport:
1. NADH + Dihydroxyacetone phosphate + Hydrogen Ion => NAD + Glycerol 3-phosphate; catalysed by Glycerol-3-phosphate dehydrogenase [NAD(+)], cytoplasmic (GPD1)
2. Pentadecanoyl-CoA + Glycerol 3-phosphate => Coenzyme A + LPA(15:0/0:0); catalysed by Glycerol-3-phosphate acyltransferase 1, mitochondrial (GPAM)
3. Eicosanoyl-CoA + LPA(15:0/0:0) => Coenzyme A + PA(15:0/20:0); catalysed by 1-acyl-sn-glycerol-3-phosphate acyltransferase alpha (AGPAT1)
4. Water + PA(15:0/20:0) => Phosphate + DG(15:0/20:0/0:0); catalysed by Phosphatidate phosphatase LPIN1 (LPIN1)
5. Stearidonoyl-CoA + DG(15:0/20:0/0:0) => Coenzyme A + TG(15:0/20:0/18:4(6Z,9Z,12Z,15Z)); catalysed by Diacylglycerol O-acyltransferase 1 (DGAT1)

Linked pathways:
Glycolysis via Dihydroxyacetone phosphate

Proteins:
Glycerol-3-phosphate acyltransferase 1, mitochondrial (GPAM, Q9HCL2); Glycerol-3-phosphate dehydrogenase [NAD(+)], cytoplasmic (GPD1, P21695); 1-acyl-sn-glycerol-3-phosphate acyltransferase alpha (AGPAT1, Q99943); Diacylglycerol O-acyltransferase 1 (DGAT1, O75907); Phosphatidate phosphatase LPIN1 (LPIN1, Q14693)

Metabolites:
Coenzyme A; DG(15:0/20:0/0:0); Dihydroxyacetone phosphate; Eicosanoyl-CoA; Glycerol 3-phosphate; Hydrogen Ion; LPA(15:0/0:0); NAD; NADH; PA(15:0/20:0); Pentadecanoyl-CoA; Phosphate; Stearidonoyl-CoA; TG(15:0/20:0/18:4(6Z,9Z,12Z,15Z)); Water

Summary:
A triglyceride (TG, triacylglycerol, TAG, or triacylglyceride) is an ester derived from glycerol and three fatty acids. Triglycerides are the main constituents of body fat in humans and other animals, as well as vegetable fat. They are also present in the blood to enable the bidirectional transference of adipose fat and blood glucose from the liver, and are a major component of human skin oils. (Wikipedia) De novo biosynthesis of triglycerides is also known as the phosphatidic acid pathway, and it is mainly associated with the liver and adipose tissue. All membrane-localized enzymes are coloured dark green in the image. First, dihydroxyacetone phosphate (or glycerone phosphate) from glycolysis is used by the cytosolic enzyme glycerol-3-phosphate dehydrogenase [NAD(+)] to synthesize sn-glycerol 3-phosphate. Second, the mitochondrial outer membrane enzyme glycerol-3-phosphate acyltransferase esterifies an acyl-group to the sn-1 position of sn-glycerol 3-phosphate to form 1-acyl-sn-glycerol 3-phosphate (lysophosphatidic acid or LPA). The next three steps are localized to the endoplasmic reticulum membrane. The enzyme 1-acyl-sn-glycerol-3-phosphate acyltransferase converts LPA into phosphatidic acid (1,2-diacyl-sn-glycerol 3-phosphate) by esterifying an acyl-group to the sn-2 position of the glycerol backbone. Next, magnesium-dependent phosphatidate phosphatase catalyzes the conversion of phosphatidic acid into diacylglycerol. Last, the enzyme diacylglycerol O-acyltransferase synthesizes triacylglycerol from diacylglycerol and a fatty acyl-CoA.

References:
PMID 18238778, PMID 21873652, PMID 16214399, PMID 8944226, PMID 24549054, PMID 7772607, PMID 14702039, PMID 17974005

Pathway: De Novo Triacylglycerol Biosynthesis TG(15:0/20:0/18:4(6Z,9Z,12Z,15Z)) (SMP0017044, PW017919)